One subsystem of bin_041 (David-Lee86/min-com-choc), a genome-scale metabolic model of an organism or community that the file does not name: 4 reactions.

1. L-Glutamine amidohydrolase
   L-glutamine + H2O → L-glutamate + ammonia + H+  (cytosol)

2. RXN-9386
   a tRNAGln + L-glutamate + ATP → an L-glutamyl-[tRNAGln] + AMP + diphosphate  (cytosol)

3. RXN-20082
   ATP + an L-glutamyl-[tRNAGln] → a 5-phosphooxy-L-glutamyl-[tRNAGln] + ADP  (cytosol)

4. RXN-20083
   a 5-phosphooxy-L-glutamyl-[tRNAGln] + ammonia → an L-glutaminyl-[tRNAGln] + phosphate  (cytosol)

Subsystem: glutaminyl-tRNAgln biosynthesis via transamidation